Cardiolipin Biosynthesis CL(i-15:0/i-16:0/i-20:0/21:0) (PW545923)

Organism: Mus musculus
Category: Metabolic
Propagated by homology from PW466293

Summary
Cardiolipin (CL) is an important component of the inner mitochondrial membrane where it constitutes about 20% of the total lipid composition. It is essential for the optimal function of numerous enzymes that are involved in mitochondrial energy metabolism (Wikipedia). Cardiolipin biosynthesis occurs mainly in the mitochondria, but there also exists an alternative synthesis route for CDP-diacylglycerol that takes place in the endoplasmic reticulum. This second route may supplement this pathway. All membrane-localized enzymes are coloured dark green in the image. First, dihydroxyacetone phosphate (or glycerone phosphate) from glycolysis is used by the cytosolic enzyme glycerol-3-phosphate dehydrogenase [NAD(+)] to synthesize sn-glycerol 3-phosphate. Second, the mitochondrial outer membrane enzyme glycerol-3-phosphate acyltransferase esterifies an acyl-group to the sn-1 position of sn-glycerol 3-phosphate to form 1-acyl-sn-glycerol 3-phosphate (lysophosphatidic acid or LPA). Third, the enzyme 1-acyl-sn-glycerol-3-phosphate acyltransferase converts LPA into phosphatidic acid (PA or 1,2-diacyl-sn-glycerol 3-phosphate) by esterifying an acyl-group to the sn-2 position of the glycerol backbone. PA is then transferred to the inner mitochondrial membrane to continue cardiolipin synthesis. Fourth, magnesium-dependent phosphatidate cytidylyltransferase catalyzes the conversion of PA into CDP-diacylglycerol. Fifth, CDP-diacylglycerol--glycerol-3-phosphate 3-phosphatidyltransferase synthesizes phosphatidylglycerophosphate (PGP). Sixth, phosphatidylglycerophosphatase and protein-tyrosine phosphatase dephosphorylates PGP to form phosphatidylglycerol (PG). Last, cardiolipin synthase catalyzes the synthesis of cardiolipin by transferring a phosphatidyl group from a second CDP-diacylglycerol to PG. It requires a divalent metal cation cofactor.

Proteins
Glycerol-3-phosphate dehydrogenase [NAD(+)], cytoplasmic (Gpd1, P13707); Glycerol-3-phosphate dehydrogenase [NAD(+)], cytoplasmic (Gpd1, Q5DTS5); 1-Acyl-sn-glycerol-3-phosphate acyltransferase epsilon (Agpat5, Q9D1E8); 1-acyl-sn-glycerol-3-phosphate acyltransferase epsilon (Agpat5, Q8CGN6); Phosphatidate cytidylyltransferase 2 (Cds2, Q99L43); Phosphatidate cytidylyltransferase 2 (Cds2, Q6NSU1); CDP-diacylglycerol--glycerol-3-phosphate 3-phosphatidyltransferase, mitochondrial (Pgs1, Q8BHF7); CDP-diacylglycerol--glycerol-3-phosphate 3-phosphatidyltransferase, mitochondrial (Pgs1, Q8R4R7); Phosphatidylglycerophosphatase and protein-tyrosine phosphatase 1 (Ptpmt1, Q66GT5); Phosphatidylglycerophosphatase and protein-tyrosine phosphatase 1 (Ptpmt1, Q9D622); Glycerol-3-phosphate acyltransferase; Cardiolipin synthase

Genes in the diagram
Gpam, Crls1

Metabolites
CDP-DG(i-15:0/i-16:0); Coenzyme A; Cytidine monophosphate; Cytidine triphosphate; Dihydroxyacetone phosphate; Glycerol 3-phosphate; Hydrogen Ion; Isohexadecanoyl-CoA; Isopentadecanoyl-CoA; LysoPA(i-15:0/0:0); NAD; NADH; PG(16:0/16:0); Phosphate; Pyrophosphate; Water

Reactions among these elements
1. Dihydroxyacetone phosphate + NADH => Glycerol 3-phosphate + NAD; catalyst: Glycerol-3-phosphate dehydrogenase [NAD(+)], cytoplasmic (Gpd1)
2. Isopentadecanoyl-CoA + Glycerol 3-phosphate => Coenzyme A + LysoPA(i-15:0/0:0); catalyst: Glycerol-3-phosphate acyltransferase